EMBL GEMs Lactobacillus curvatus MRS6: Nucleotide Metabolism
Organism: Lactobacillus curvatus MRS6
4 reactions and 4 genes.
The model file names no subsystems; reactions are grouped by the subsystem or pathway that their identifiers have in BiGG, VMH, KEGG or MetaCyc, so a group may be only a fragment of its pathway.

reaction | equation | compartment | EC | gene rule | PMID
Adenylate kinase (Inorganic triphosphate) | AMP + Inorganic triphosphate ⇌ ADP + Diphosphate | cytosol | 2.7.4.3 | WP_004270218.1 | -
CMP deaminase | CMP + H+ + H2O → Ammonium + UMP | cytosol | 3.5.4.12 | WP_004270740.1 | -
CTP synthase  NH3 | ATP + Ammonium + UTP → ADP + CTP + 2 H+ + Phosphate | cytosol | 6.3.4.2 | WP_039099603.1 | -
5-Methylcytosine aminohydrolase | H+ + H2O + 5-Methylcytosine ⇌ Ammonium + Thymine | cytosol | 3.5.4.1 | WP_089556286.1 | -